BP (cumbof/muODE): pyrimidine deoxyribonucleotides de novo biosynthesis I
Organism: an organism or community that the file does not name
40 reactions and 10 genes.

reaction | equation | compartment | EC | gene rule | PMID
rxn00062_c0: ATP phosphohydrolase (protein-secreting) | H2O + ATP => H+ + ADP + Phosphate | cytosol | 7.1.2.2 | ABXX02000005_1_76 or ABXX02000001_1_422 or ABXX02000002_1_261 | -
rxn00076_c0: NAD+ phosphohydrolase | H2O + NAD => 2 H+ + AMP + Nicotinamide ribonucleotide | cytosol | 3.6.1.23, 3.6.1.9 | ABXX02000002_1_14 or ABXX02000005_1_92 | -
rxn00107_c0: ATP:2'-deoxy-5-hydroxymethylcytidine-5'-diphosphate phosphotransferase | ATP + 2'-Deoxy-5-hydroxymethylcytidine-5'-diphosphate <=> ADP + 2'-Deoxy-5-hydroxymethylcytidine-5'-triphosphate | cytosol | 2.7.4.6 | - | -
rxn00108_c0: ATP:5-hydroxymethyldeoxycytidylate phosphotransferase | ADP + 2'-Deoxy-5-hydroxymethylcytidine-5'-diphosphate <=> H+ + ATP + 5-Hydroxymethyldeoxycytidylate | cytosol | 2.7.4.12, 2.7.4.13, 2.7.4.9 | ABXX02000001_1_449 | -
rxn00117_c0: ATP:UDP phosphotransferase | ATP + UDP <=> ADP + UTP | cytosol | 2.7.4.6 | - | -
rxn00463_c0: Uridine triphosphate pyrophosphohydrolase | H2O + UTP => 2 H+ + PPi + UMP | cytosol | 3.6.1.23, 3.6.1.9 | ABXX02000002_1_14 or ABXX02000005_1_92 | -
rxn00121_c0: FAD nucleotidohydrolase | H2O + FAD => 2 H+ + AMP + FMN | cytosol | 3.6.1.23, 3.6.1.9 | ABXX02000002_1_14 or ABXX02000005_1_92 | -
rxn11007_c0: TMDSf | 5-10-Methylenetetrahydrofolate + dUMP + FMNH2 <=> H+ + FMN + Tetrahydrofolate + dTMP | cytosol | 2.1.1.45 | ABXX02000001_1_208 | -
rxn01513_c0: ATP:dTMP phosphotransferase | H+ + ATP + dTMP <=> ADP + dTDP | cytosol | 2.7.4.12, 2.7.4.13, 2.7.4.9 | ABXX02000001_1_449 | -
rxn01512_c0: ATP:dTDP phosphotransferase | ATP + dTDP <=> ADP + TTP | cytosol | 2.7.4.6 | - | -
rxn00212_c0: UDP-glucose glucophosphohydrolase | H2O + UDP-glucose => 2 H+ + UMP + Glucose-1-phosphate | cytosol | 3.6.1.23, 3.6.1.9 | ABXX02000002_1_14 or ABXX02000005_1_92 | -
rxn00237_c0: ATP:GDP phosphotransferase | ATP + GDP <=> ADP + GTP | cytosol | 2.7.4.6 | - | -
rxn00238_c0: ATP:nucleoside-diphosphate phosphotransferase | ATP + NDP <=> ADP + NTP | cytosol | 2.7.4.6 | - | -
rxn00301_c0: GTP diphosphohydrolase (diphosphate-forming) | H2O + GTP => 2 H+ + PPi + GMP | cytosol | 3.6.1.23, 3.6.1.9 | ABXX02000002_1_14 or ABXX02000005_1_92 | -
rxn00359_c0: 3'-phosphoadenylyl-sulfate sulfohydrolase | H2O + 3-phosphoadenylylsulfate => 2 H+ + Adenosine 3-5-bisphosphate + Sulfate | cytosol | 3.6.1.23, 3.6.1.9 | ABXX02000002_1_14 or ABXX02000005_1_92 | -
rxn00409_c0: ATP:CDP phosphotransferase | ATP + CDP <=> ADP + CTP | cytosol | 2.7.4.6 | - | -
rxn00515_c0: ATP:IDP phosphotransferase | ATP + IDP <=> ADP + ITP | cytosol | 2.7.4.6 | - | -
rxn00514_c0: Inosine 5'-triphosphate pyrophosphohydrolase | H2O + ITP => 2 H+ + PPi + IMP | cytosol | 3.6.1.23, 3.6.1.9 | ABXX02000002_1_14 or ABXX02000005_1_92 | -
rxn01962_c0: XTP pyrophosphohydrolase | H2O + XTP => 2 H+ + PPi + XMP | cytosol | 3.6.1.23, 3.6.1.9 | ABXX02000002_1_14 or ABXX02000005_1_92 | -
rxn02154_c0: Deamino-NAD+ nucleotidohydrolase | H2O + Deamido-NAD => 2 H+ + AMP + Nicotinate ribonucleotide | cytosol | 3.6.1.23, 3.6.1.9 | ABXX02000002_1_14 or ABXX02000005_1_92 | -
rxn02176_c0: Dephospho-CoA nucleotidohydrolase | H2O + Dephospho-CoA => 2 H+ + AMP + Phosphopantetheine | cytosol | 3.6.1.23, 3.6.1.9 | ABXX02000002_1_14 or ABXX02000005_1_92 | -
rxn02517_c0: ATP:dIDP phosphotransferase | ATP + dIDP <=> ADP + dITP | cytosol | 2.7.4.6 | - | -
rxn02518_c0: 2'-Deoxyinosine-5'-triphosphate pyrophosphohydrolase | H2O + dITP => 2 H+ + PPi + dIMP | cytosol | 3.6.1.23, 3.6.1.9 | ABXX02000002_1_14 or ABXX02000005_1_92 | -
rxn05763_c0: Dinucleotide nucleotidohydrolase | H2O + Dinucleotide => 2 Mononucleotide | cytosol | 3.6.1.23, 3.6.1.9 | ABXX02000002_1_14 or ABXX02000005_1_92 | -
rxn06630_c0: ATP:deoxynucleoside-phosphate phosphotransferase | ATP + Deoxynucleoside phosphate <=> ADP + Deoxynucleoside diphosphate | cytosol | 2.7.4.12, 2.7.4.13, 2.7.4.9 | ABXX02000001_1_449 | -
rxn11771_c0: inosine triphosphate pyrophosphatase | H2O + 6-Thioinosine-5'-triphosphate => H+ + PPi + 6-Thioinosine 5'-monophosphate | cytosol | 3.6.1.23, 3.6.1.9 | ABXX02000002_1_14 or ABXX02000005_1_92 | -
rxn00839_c0: ATP:dADP phosphotransferase | ATP + dADP <=> ADP + dATP | cytosol | 2.7.4.6 | - | -
rxn01351_c0: 2'-Deoxyguanosine 5'-triphosphate diphosphohydrolase | H2O + dGTP => 2 H+ + PPi + dGMP | cytosol | 3.6.1.23, 3.6.1.9 | ABXX02000002_1_14 or ABXX02000005_1_92 | -
rxn01509_c0: ATP:(d)GMP phosphotransferase | H+ + ATP + dGMP <=> ADP + dGDP | cytosol | 2.7.4.12, 2.7.4.13, 2.7.4.9 | ABXX02000001_1_29 or ABXX02000001_1_449 | -
rxn01353_c0: ATP:dGDP phosphotransferase | ATP + dGDP <=> ADP + dGTP | cytosol | 2.7.4.6 | - | -
rxn01517_c0: ATP:dUMP phosphotransferase | H+ + ATP + dUMP <=> ADP + dUDP | cytosol | 2.7.4.12, 2.7.4.13, 2.7.4.9 | ABXX02000001_1_449 | -
rxn01678_c0: ATP:dUDP phosphotransferase | ATP + dUDP <=> ADP + dUTP | cytosol | 2.7.4.6 | - | -
rxn01519_c0: dUTP nucleotidohydrolase | H2O + dUTP => 2 H+ + PPi + dUMP | cytosol | 3.6.1.23, 3.6.1.9 | ABXX02000002_1_14 or ABXX02000005_1_92 | -
rxn01520_c0: 5,10-Methylenetetrahydrofolate:dUMP C-methyltransferase | 5-10-Methylenetetrahydrofolate + dUMP => Dihydrofolate + dTMP | cytosol | 2.1.1.45 | ABXX02000001_1_208 | -
rxn01673_c0: ATP:dCDP phosphotransferase | ATP + dCDP <=> ADP + dCTP | cytosol | 2.7.4.6 | - | -
rxn05231_c0: 2'-Deoxyadenosine 5'-diphosphate:oxidized-thioredoxin 2'-oxidoreductase | ADP + trdrd => H2O + dADP + trdox | cytosol | 1.17.4.1 | ABXX02000003_1_149 and ABXX02000003_1_151 | -
rxn06641_c0: 2'-Deoxyribonucleoside diphosphate:oxidized-thioredoxin 2'-oxidoreductase | H2O + trdox + 2'-Deoxyribonucleoside diphosphate <=> trdrd + Ribonucleoside diphosphate | cytosol | 1.17.4.1 | ABXX02000003_1_149 and ABXX02000003_1_151 | -
rxn05233_c0: 2'-Deoxyguanosine 5'-diphosphate:oxidized-thioredoxin 2'-oxidoreductase | GDP + trdrd => H2O + dGDP + trdox | cytosol | 1.17.4.1 | ABXX02000003_1_149 and ABXX02000003_1_151 | -
rxn06075_c0: 2'-Deoxyuridine 5'-diphosphate:oxidized-thioredoxin 2'-oxidoreductase | UDP + trdrd => H2O + dUDP + trdox | cytosol | 1.17.4.1 | ABXX02000003_1_149 and ABXX02000003_1_151 | -
rxn06076_c0: 2'-Deoxycytidine diphosphate:oxidized-thioredoxin 2'-oxidoreductase | CDP + trdrd => H2O + dCDP + trdox | cytosol | 1.17.4.1 | ABXX02000003_1_149 and ABXX02000003_1_151 | -

Genes: ABXX02000005_1_76, ABXX02000001_1_422, ABXX02000002_1_261, ABXX02000002_1_14, ABXX02000005_1_92, ABXX02000001_1_449, ABXX02000001_1_29, ABXX02000001_1_208, ABXX02000003_1_149, ABXX02000003_1_151